ec042 (PaulineGHG/aucomana): flavin biosynthesis I (bacteria and plants)
Organism: an organism or community that the file does not name
8 reactions and 6 genes.

1. 3,4-dihydroxy-2-butanone 4-phosphate synthase
   D-ribulose 5-phosphate => H+ + formate + 1-deoxy-L-glycero-tetrulose 4-phosphate  (cytosol)
   Genes: EC042_3339

2. 6,7-Dimethyl-8-(1-D-ribityl)lumazine:6,7-dimethyl-8-(1-D-ribityl)
   5-amino-6-(D-ribitylamino)uracil + 1-deoxy-L-glycero-tetrulose 4-phosphate => H+ + 6,7-dimethyl-8-(1-D-ribityl)lumazine + phosphate + 2 H2O  (cytosol)
   Genes: EC042_0450

3. 6,7-dimethyl-8-ribityllumazine synthase (riboflavin synthase beta chain)
   H+ + 2 6,7-dimethyl-8-(1-D-ribityl)lumazine => 5-amino-6-(D-ribitylamino)uracil + riboflavin  (cytosol)
   Genes: (EC042_1831) or (EC042_0450)

4. riboflavin biosynthesis protein [includes: riboflavin kinase; FMN adenylyltransferase]
   riboflavin + ATP => FMN + ADP + H+  (cytosol)
   Genes: EC042_0027

5. riboflavin biosynthesis protein [includes: riboflavin kinase; FMN adenylyltransferase]
   FMN + H+ + ATP <=> FAD + diphosphate  (cytosol)
   Genes: EC042_0027

6. GTP cyclohydrolase II
   3 H2O + GTP => 2 H+ + diphosphate + 2,5-diamino-6-(5-phospho-D-ribosylamino)pyrimidin-4(3H)-one + formate  (cytosol)
   Genes: (EC042_3339) or (EC042_1402)

7. 2,5-Diamino-6-hydroxy-4-(5-phosphoribosylamino)-pyrimidine
   H+ + H2O + 2,5-diamino-6-(5-phospho-D-ribosylamino)pyrimidin-4(3H)-one => 5-amino-6-(5-phospho-D-ribosylamino)uracil + ammonium  (cytosol)
   Genes: EC042_0449

8. 5-amino-6-(5-phosphoribitylamino)uracil:NADP+ 1'-oxidoreductase
   5-amino-6-(5-phospho-D-ribosylamino)uracil + NADPH + H+ => 5-amino-6-(5-phospho-D-ribitylamino)uracil + NADP+  (cytosol)
   Genes: EC042_0449

Genes: EC042_3339, EC042_0027, EC042_1402, EC042_0450, EC042_1831, EC042_0449